Cardiolipin Biosynthesis CL(a-13:0/15:0/18:2(9Z,11Z)/22:0) (SMP0678708)

Organism: Rattus norvegicus
Category: Metabolite Pathway / Metabolic
Propagated by homology from SMP0232059

Summary
Cardiolipin (CL) is an important component of the inner mitochondrial membrane where it constitutes about 20% of the total lipid composition. It is essential for the optimal function of numerous enzymes that are involved in mitochondrial energy metabolism (Wikipedia). Cardiolipin biosynthesis occurs mainly in the mitochondria, but there also exists an alternative synthesis route for CDP-diacylglycerol that takes place in the endoplasmic reticulum. This second route may supplement this pathway. All membrane-localized enzymes are coloured dark green in the image. First, dihydroxyacetone phosphate (or glycerone phosphate) from glycolysis is used by the cytosolic enzyme glycerol-3-phosphate dehydrogenase [NAD(+)] to synthesize sn-glycerol 3-phosphate. Second, the mitochondrial outer membrane enzyme glycerol-3-phosphate acyltransferase esterifies an acyl-group to the sn-1 position of sn-glycerol 3-phosphate to form 1-acyl-sn-glycerol 3-phosphate (lysophosphatidic acid or LPA). Third, the enzyme 1-acyl-sn-glycerol-3-phosphate acyltransferase converts LPA into phosphatidic acid (PA or 1,2-diacyl-sn-glycerol 3-phosphate) by esterifying an acyl-group to the sn-2 position of the glycerol backbone. PA is then transferred to the inner mitochondrial membrane to continue cardiolipin synthesis. Fourth, magnesium-dependent phosphatidate cytidylyltransferase catalyzes the conversion of PA into CDP-diacylglycerol. Fifth, CDP-diacylglycerol--glycerol-3-phosphate 3-phosphatidyltransferase synthesizes phosphatidylglycerophosphate (PGP). Sixth, phosphatidylglycerophosphatase and protein-tyrosine phosphatase dephosphorylates PGP to form phosphatidylglycerol (PG). Last, cardiolipin synthase catalyzes the synthesis of cardiolipin by transferring a phosphatidyl group from a second CDP-diacylglycerol to PG. It requires a divalent metal cation cofactor.

References
PMID 15057822, PMID 22673903, PMID 15489334, PMID 15632090